One subsystem of 795 (SBRG/Pseudomonas_putida_GEMs), a genome-scale metabolic model of an organism or community that the file does not name: 13 reactions and 17 genes.
The model file names no subsystems; reactions are grouped by the subsystem or pathway that their identifiers have in BiGG, VMH, KEGG or MetaCyc, so a group may be only a fragment of its pathway.

- Agmatine + H2O -> N-Carbamoylputrescine + H+ + Ammonium in the cytosol. agmatine deaminase (EC 3.5.3.12), encoded by 12633_00289.
- N-Carbamoylputrescine + 2 H2O + 2 H+ -> Bicarbonate + Ammonium + Putrescine in the cytosol. N carbamoylputrescine amidohydrolase (EC 3.5.1.53), encoded by PP_5340.
- Cyanate + H+ + Bicarbonate -> Carbamate + CO2 in the cytosol. Cyanate lyase, encoded by 12633_01687.
- Allantoin + H2O -> Allantoate + H+ in the cytosol. allantoinase (EC 3.5.2.5), encoded by PP_4286.
- ATP + CO2 + Ammonium <-> ADP + Carbamoyl phosphate + 2 H+ in the cytosol. Carbamate kinase (EC 2.7.2.2), encoded by 12633_01021.
- CO2 + H2O <-> Carbonic acid in the cytosol. carboxylic acid dissociation (EC 4.2.1.1), encoded by PP_0100.
- Nicotinamide adenine dinucleotide - reduced + 2 Nitric oxide + 2 O2 -> H+ + Nicotinamide adenine dinucleotide + 2 Nitrate in the cytosol. nitric oxide dioxygenase (EC 1.14.12.17), encoded by 12633_00867 or 12633_04262.
- H+ + Nicotinamide adenine dinucleotide - reduced + Nitrate -> H2O + Nicotinamide adenine dinucleotide + Nitrite in the cytosol. nitrate reductase NADH (EC 1.7.1.1), encoded by PP_1703 or 12633_04347.
- H2O + 2 H+ + (-)-Ureidoglycolate -> CO2 + Glyoxylate + 2 Ammonium in the cytosol. Ureidoglycolate hydrolase (EC 3.5.3.19), encoded by PP_4288.
- H2O + O2 + Tyramine -> 4-Hydroxyphenylacetaldehyde + Hydrogen peroxide + Ammonium in the compartment p. Tyramine:oxygen oxidoreductase(deaminating)(flavin-containing) (periplasm) (EC 1.4.3.21, 1.4.3.22, 1.4.3.4), encoded by tynA.
- Formamide + H2O -> Formate + H+ + Ammonium in the cytosol. Formamidase (EC 3.5.1.49), encoded by 31800_02109.
- L-Glutamate + H2O + Nicotinamide adenine dinucleotide -> 2-Oxoglutarate + 2 H+ + Nicotinamide adenine dinucleotide - reduced + Ammonia in the cytosol. Glutamate dehydrogenase (NAD) (EC 1.4.1.2, 1.4.1.3, 1.4.1.4), encoded by 12633_01586.
- 2-Oxoglutarate + L-Glutamine + H+ + Nicotinamide adenine dinucleotide phosphate - reduced -> 2 L-Glutamate + Nicotinamide adenine dinucleotide phosphate in the chloroplast. Glutamate synthase (NADPH) (EC 1.4.1.13), encoded by 12633_00292 or 12633_04367 or 12633_03638.

Genes: 12633_00289, PP_4286, 12633_01021, PP_5340, PP_0100, 12633_00867, 12633_04262, PP_1703, 12633_04347, PP_4288, tynA, 31800_02109, 12633_01687, 12633_01586, 12633_00292, 12633_04367, 12633_03638

Subsystem: Nitrogen metabolism